Pathway: Nucleotide metabolism - Bartonella grahamii
KEGG pathway bgr01232
Organism: Bartonella grahamii (Prokaryotes > Bacteria > Alphaproteobacteria > Bartonella)
Genes are placed on KEGG's reference pathway by orthology. The organism may not use every step.
Class: Pathway map

Deoxyribonucleotide biosynthesis, ADP/GDP/CDP/UDP => dATP/dGTP/dCTP/dUTP (module M00053, complete in this genome):
1. ADP => dADP. dADP + Thioredoxin disulfide + H2O <=> Thioredoxin + ADP (R02017, EC 1.17.4.1). Catalysed by ribonucleoside-diphosphate reductase alpha chain: nrdE (Bgr_02040); ribonucleoside-diphosphate reductase beta chain: nrdF (Bgr_02050).
2. dADP <=> dATP. ATP + dADP <=> ADP + dATP (R01137, EC 2.7.4.6). Catalysed by nucleoside-diphosphate kinase: ndk (Bgr_06360).
3. New starting compound: GDP => dGDP. dGDP + Thioredoxin disulfide + H2O <=> GDP + Thioredoxin (R02019, EC 1.17.4.1). Catalysed by ribonucleoside-diphosphate reductase alpha chain: nrdE; ribonucleoside-diphosphate reductase beta chain: nrdF.
4. dGDP <=> dGTP. ATP + dGDP <=> ADP + dGTP (R01857, EC 2.7.4.6). Catalysed by nucleoside-diphosphate kinase: ndk.
5. New starting compound: CDP => dCDP. dCDP + Thioredoxin disulfide + H2O <=> Thioredoxin + CDP (R02024, EC 1.17.4.1). Catalysed by ribonucleoside-diphosphate reductase alpha chain: nrdE; ribonucleoside-diphosphate reductase beta chain: nrdF.
6. dCDP <=> dCTP. ATP + dCDP <=> ADP + dCTP (R02326, EC 2.7.4.6). Catalysed by nucleoside-diphosphate kinase: ndk.
7. New starting compound: UDP <=> dUDP. dUDP + Thioredoxin disulfide + H2O <=> Thioredoxin + UDP (R02018, EC 1.17.4.1). Catalysed by ribonucleoside-diphosphate reductase alpha chain: nrdE; ribonucleoside-diphosphate reductase beta chain: nrdF.
8. dUDP <=> dUTP. ATP + dUDP <=> ADP + dUTP (R02331, EC 2.7.4.6). Catalysed by nucleoside-diphosphate kinase: ndk.

Pyrimidine deoxyribonucleotide biosynthesis, UDP => dTTP (module M00938, complete in this genome):
1. UDP <=> dUDP. Reaction R02018 (nrdE, nrdF), as in step 7 of module M00053.
2. dUDP <=> dUTP. Reaction R02331 (ndk), as in step 8 of module M00053.
3. dUTP => dUMP. dUTP + H2O <=> dUMP + Diphosphate (R02100, EC 3.6.1.23). Catalysed by dUTP diphosphatase: dut (Bgr_17900).
4. dUMP => dTMP. dUMP + 5,10-Methylenetetrahydrofolate <=> Dihydrofolate + dTMP (R02101, EC 2.1.1.45). Catalysed by thymidylate synthase: thyA (Bgr_13730).
5. dTMP => dTDP. ATP + dTMP <=> ADP + dTDP (R02094, EC 2.7.4.9). Catalysed by dTMP kinase: tmk (Bgr_10830).
6. dTDP <=> dTTP. ATP + dTDP <=> ADP + dTTP (R02093, EC 2.7.4.6). Catalysed by nucleoside-diphosphate kinase: ndk.

Guanine ribonucleotide biosynthesis, IMP => GDP,GTP (module M00050, complete in this genome):
1. IMP => Xanthosine 5'-phosphate. IMP + NAD+ + H2O <=> Xanthosine 5'-phosphate + NADH + H+ (R01130, EC 1.1.1.205). Catalysed by IMP dehydrogenase: guaB (Bgr_01890).
2. Xanthosine 5'-phosphate => GMP. ATP + Xanthosine 5'-phosphate + Ammonia <=> AMP + Diphosphate + GMP (R01230, EC 6.3.5.2). Catalysed by GMP synthase (glutamine-hydrolysing): guaA (Bgr_01910), guA (Bgr_19680). Alternatively: ATP + Xanthosine 5'-phosphate + L-Glutamine + H2O <=> AMP + Diphosphate + GMP + L-Glutamate (R01231, EC 6.3.5.2). Catalysed by GMP synthase (glutamine-hydrolysing): guaA, guA.
3. GMP <=> GDP. ATP + GMP <=> ADP + GDP (R00332, EC 2.7.4.8). Catalysed by guanylate kinase: gmk (Bgr_06220).
4. GDP <=> GTP. ATP + GDP <=> ADP + GTP (R00330, EC 2.7.4.6). Catalysed by nucleoside-diphosphate kinase: ndk.

Pyrimidine ribonucleotide biosynthesis, UMP => UDP/UTP,CDP/CTP (module M00052, complete in this genome):
1. UMP <=> UDP. ATP + UMP <=> ADP + UDP (R00158, EC 2.7.4.22). Catalysed by uridylate kinase: pyrH (Bgr_07080).
2. UDP <=> UTP. ATP + UDP <=> ADP + UTP (R00156, EC 2.7.4.6). Catalysed by nucleoside-diphosphate kinase: ndk.
3. UTP => CTP. ATP + UTP + Ammonia <=> ADP + Orthophosphate + CTP (R00571, EC 6.3.4.2). Catalysed by CTP synthase: pyrG (Bgr_06520). Alternatively: ATP + UTP + L-Glutamine + H2O <=> ADP + Orthophosphate + CTP + L-Glutamate (R00573, EC 6.3.4.2). Catalysed by CTP synthase: pyrG.
4. CTP <=> CDP. ATP + CDP <=> ADP + CTP (R00570, EC 2.7.4.6). Catalysed by nucleoside-diphosphate kinase: ndk.

Adenine ribonucleotide biosynthesis, IMP => ADP,ATP (module M00049, complete in this genome):
1. IMP => N6-(1,2-Dicarboxyethyl)-AMP. GTP + IMP + L-Aspartate <=> GDP + Orthophosphate + N6-(1,2-Dicarboxyethyl)-AMP (R01135, EC 6.3.4.4). Catalysed by adenylosuccinate synthase: purA (Bgr_03860).
2. N6-(1,2-Dicarboxyethyl)-AMP => AMP. N6-(1,2-Dicarboxyethyl)-AMP <=> Fumarate + AMP (R01083, EC 4.3.2.2). Catalysed by adenylosuccinate lyase: purB (Bgr_11960).
3. AMP <=> ADP. ATP + AMP <=> 2 ADP (R00127, EC 2.7.4.3). Catalysed by adenylate kinase: adk (Bgr_13050).
4. ADP <=> ATP. ATP + NDP <=> ADP + Nucleoside triphosphate (R00331, EC 2.7.4.6). Catalysed by nucleoside-diphosphate kinase: ndk.

Further reactions:
* Adenosine => Inosine. Adenosine + H2O <=> Inosine + Ammonia (R01560, EC 3.5.4.4). Catalysed by purine-nucleoside/S-methyl-5'-thioadenosine phosphorylase / adenosine deaminase: Bgr_05400.
* Inosine <=> Hypoxanthine. Inosine + Orthophosphate <=> Hypoxanthine + alpha-D-Ribose 1-phosphate (R01863, EC 2.4.2.1). Catalysed by purine-nucleoside/S-methyl-5'-thioadenosine phosphorylase / adenosine deaminase: Bgr_05400.
* Guanosine <=> Guanine. Guanosine + Orthophosphate <=> Guanine + alpha-D-Ribose 1-phosphate (R02147, EC 2.4.2.1). Catalysed by purine-nucleoside/S-methyl-5'-thioadenosine phosphorylase / adenosine deaminase: Bgr_05400.
* dGTP => Deoxyguanosine. dGTP + H2O <=> Deoxyguanosine + Triphosphate (R01856, EC 3.1.5.1). Catalysed by dGTPase: dgt (Bgr_12200).
* dGMP => Deoxyguanosine. dGMP + H2O <=> Deoxyguanosine + Orthophosphate (R01968, EC 3.1.3.89). Catalysed by 5'-nucleotidase: Bgr_05980.
* dGMP <=> dGDP. ATP + dGMP <=> ADP + dGDP (R02090, EC 2.7.4.8). Catalysed by guanylate kinase: gmk.
* CMP <=> CDP. ATP + CMP <=> ADP + CDP (R00512, EC 2.7.4.25). Catalysed by CMP/dCMP kinase: cmk (Bgr_00790).
* dUMP => dUDP. ATP + dUMP <=> ADP + dUDP (R02098, EC 2.7.4.9). Catalysed by dTMP kinase: tmk.
* dUMP => Deoxyuridine. dUMP + H2O <=> Deoxyuridine + Orthophosphate (R02102, EC 3.1.3.89). Catalysed by 5'-nucleotidase: Bgr_05980.
* dCMP => Deoxycytidine. dCMP + H2O <=> Deoxycytidine + Orthophosphate (R01664, EC 3.1.3.89). Catalysed by 5'-nucleotidase: Bgr_05980.
* dCMP <=> dCDP. ATP + dCMP <=> ADP + dCDP (R01665, EC 2.7.4.25). Catalysed by CMP/dCMP kinase: cmk.
* dCTP => dUTP. dCTP + H2O <=> dUTP + Ammonia (R02325, EC 3.5.4.13). Catalysed by dCTP deaminase: Bgr_02860.
* dTMP => Thymidine. dTMP + H2O <=> Thymidine + Orthophosphate (R01569, EC 3.1.3.89). Catalysed by 5'-nucleotidase: Bgr_05980.
* dTTP => dTMP. dTTP + H2O <=> dTMP + Diphosphate (R11323, EC 3.6.1.9, 3.6.1.-). Catalysed by nucleoside triphosphate diphosphatase: mazG (Bgr_11620); nucleoside triphosphate pyrophosphatase: maf1 (Bgr_00020), maf2 (Bgr_17140).
* Adenosine <=> Adenine. Adenosine + Orthophosphate <=> Adenine + alpha-D-Ribose 1-phosphate (R01561, EC 2.4.2.1). Catalysed by purine-nucleoside/S-methyl-5'-thioadenosine phosphorylase / adenosine deaminase: Bgr_05400.
* ATP => AMP. ATP + H2O <=> AMP + Diphosphate (R00087, EC 3.6.1.9). Catalysed by nucleoside triphosphate diphosphatase: mazG.
* GTP => GMP. GTP + H2O <=> GMP + Diphosphate (R00426, EC 3.6.1.9). Catalysed by nucleoside triphosphate diphosphatase: mazG.
* UTP => UMP. UTP + H2O <=> UMP + Diphosphate (R00662, EC 3.6.1.9, 3.6.1.-). Catalysed by nucleoside triphosphate diphosphatase: mazG; nucleoside triphosphate pyrophosphatase: maf1, maf2.
* CTP => CMP. CTP + H2O <=> CMP + Diphosphate (R00515, EC 3.6.1.9, 3.6.1.-). Catalysed by nucleoside triphosphate diphosphatase: mazG; nucleoside triphosphate pyrophosphatase: maf1, maf2.
* XTP => Xanthosine 5'-phosphate. XTP + H2O <=> Xanthosine 5'-phosphate + Diphosphate (R02720, EC 3.6.1.66). Catalysed by XTP/dITP diphosphohydrolase: Bgr_00530.
* dIDP <=> dITP. ATP + dIDP <=> ADP + dITP (R03530, EC 2.7.4.6). Catalysed by nucleoside-diphosphate kinase: ndk.
* dITP => 2'-Deoxyinosine 5'-phosphate. dITP + H2O <=> 2'-Deoxyinosine 5'-phosphate + Diphosphate (R03531, EC 3.6.1.66). Catalysed by XTP/dITP diphosphohydrolase: Bgr_00530.
* 2'-Deoxyinosine 5'-phosphate => Deoxyinosine. 2'-Deoxyinosine 5'-phosphate + H2O <=> Deoxyinosine + Orthophosphate (R12958, EC 3.1.3.89). Catalysed by 5'-nucleotidase: Bgr_05980.
* IDP <=> ITP. ATP + IDP <=> ADP + ITP (R00722, EC 2.7.4.6). Catalysed by nucleoside-diphosphate kinase: ndk.
* dAMP <=> dADP. ATP + dAMP <=> ADP + dADP (R01547, EC 2.7.4.3). Catalysed by adenylate kinase: adk.
* dAMP => Deoxyadenosine. dAMP + H2O <=> Deoxyadenosine + Orthophosphate (R02088, EC 3.1.3.89). Catalysed by 5'-nucleotidase: Bgr_05980.

Modules complete in this genome:
* Adenine ribonucleotide biosynthesis, IMP => ADP,ATP (M00049)
* Guanine ribonucleotide biosynthesis, IMP => GDP,GTP (M00050)
* Pyrimidine ribonucleotide biosynthesis, UMP => UDP/UTP,CDP/CTP (M00052)
* Deoxyribonucleotide biosynthesis, ADP/GDP/CDP/UDP => dATP/dGTP/dCTP/dUTP (M00053)
* Pyrimidine deoxyribonucleotide biosynthesis, UDP => dTTP (M00938)
